Aminobenzoate degradation in Petrotoga mobilis (strain DSM 10674 / SJ95)
Subsystem of Path2Models BMID000000141646, a genome-scale metabolic model of Petrotoga mobilis (strain DSM 10674 / SJ95). It holds 5 reactions and 7 genes.
The model assigns no subsystems; reactions are grouped by the KEGG pathway of their KEGG reaction, so a group may be only a fragment of its pathway. Arrows are two-way because the pipeline did not curate directions.

1. 4-Nitrophenyl phosphate phosphohydrolase, EC 3.1.3.1, 3.1.3.2, 3.1.3.41
   H2O + 4-nitrophenyl phosphate <-> H(+) + 4-nitrophenolate + phosphate  (intracellular)
   Genes: Pmob_0192 or Pmob_1253 or Pmob_1448 or Pmob_1790

2. Benzoyl phosphate phosphohydrolase, EC 3.6.1.7
   H2O + Benzoyl phosphate <-> 2 H(+) + benzoate + phosphate  (intracellular)
   Genes: Pmob_1206

3. Acylamide aminohydrolase, EC 3.5.1.13, 3.5.1.4, 3.5.5.1
   H2O + benzamide <-> NH4(+) + benzoate  (intracellular)
   Genes: Pmob_0539

4. 3-hydroxy-5-oxohexanoyl-CoA:acetate CoA-transferase, EC 2.8.3.-, 2.8.3.8
   acetate + 3-hydroxy-5- oxohexanoyl-CoA <-> acetyl-CoA(4-) + 3-hydroxy-5-oxohexanoate  (intracellular)
   Genes: Pmob_1075

5. (S)-3-Hydroxybutanoyl-CoA hydro-lyase, EC 4.2.1.-, 4.2.1.116, 4.2.1.17, 4.2.1.55
   H2O + crotonoyl-CoA(4-) <-> (S)-3-hydroxybutanoyl-CoA(4-)  (intracellular)

Genes: Pmob_0192, Pmob_1253, Pmob_1448, Pmob_1790, Pmob_1206, Pmob_0539, Pmob_1075